One subsystem of v4.1.2 (Halion1/dFBA-Y.lipo), a genome-scale metabolic model of Yarrowia lipolytica: 25 reactions and 24 genes.

1. acetyl-CoA C-acetyltransferase, EC 2.3.1.9
   2 acetyl-CoA -> acetoacetyl-CoA + CoA  (cytoplasm)
   Genes: YALI0B08536g or YALI0E11099g

2. acetyl-CoA C-acetyltransferase, EC 2.3.1.9
   2 acetyl-CoA -> acetoacetyl-CoA + CoA  (mitochondrion)
   Genes: YALI0B08536g or YALI0E11099g

3. aldehyde dehydrogenase (acetylaldehyde, NAD), EC 1.2.1.5
   acetaldehyde + H2O + NAD -> acetate + 2 H+ + NADH  (mitochondrion)
   Genes: YALI0C03025g or YALI0D07942g or YALI0E00264g or YALI0F04444g
   Evidence: PMID 15256563
   KEGG R00710
   Note: Reaction included due to orthology with S. cerevisiae gene, added by getModelFromHomology

4. aldehyde dehydrogenase (acetylaldehyde, NADP), EC 1.2.1.5
   acetaldehyde + H2O + NADP(+) -> acetate + 2 H+ + NADPH  (mitochondrion)
   Genes: YALI0C03025g or YALI0D07942g or YALI0E00264g or YALI0F04444g
   Evidence: PMID 15256563
   KEGG R00711
   Note: Reaction included due to orthology with S. cerevisiae gene, added by getModelFromHomology

5. aldehyde dehydrogenase (indole-3-acetaldehyde, NAD), EC 1.2.1.5
   H2O + indol-3-ylacetaldehyde + NAD -> 2 H+ + indole-3-acetate + NADH  (mitochondrion)
   Genes: YALI0C03025g or YALI0D07942g or YALI0E00264g or YALI0F04444g
   KEGG R02678
   Note: Reaction included due to orthology with S. cerevisiae gene, added by getModelFromHomology

6. aldehyde dehydrogenase (indole-3-acetaldehyde, NADP), EC 1.2.1.5
   H2O + indol-3-ylacetaldehyde + NADP(+) -> 2 H+ + indole-3-acetate + NADPH  (mitochondrion)
   Genes: YALI0C03025g or YALI0D07942g or YALI0E00264g or YALI0F04444g
   Evidence: PMID 9675847
   Note: Reaction included due to orthology with S. cerevisiae gene, added by getModelFromHomology

7. Aminobutyraldehyde dehydrogenase, EC 1.2.1.5
   4-aminobutanal + H2O + NAD -> gamma-aminobutyrate + 2 H+ + NADH  (mitochondrion)
   Genes: YALI0C03025g or YALI0D07942g or YALI0E00264g or YALI0F04444g
   KEGG R02549

8. catalase, EC 1.11.1.6
   2 hydrogen peroxide -> 2 H2O + oxygen  (cytoplasm)
   Genes: YALI0E34265g or YALI0E34749g or YALI0F30987g
   Evidence: PMID 3536508

9. catalase, EC 1.11.1.6
   2 hydrogen peroxide -> 2 H2O + oxygen  (peroxisome)
   Genes: YALI0E34265g or YALI0E34749g or YALI0F30987g
   Evidence: PMID 9931255

10. L-tryptophan:oxygen 2,3-oxidoreductase (decyclizing), EC 1.13.11.52
   L-tryptophan + oxygen -> N-formyl-L-kynurenine  (cytoplasm)
   Genes: YALI0F26455g
   Evidence: PMID 12062417
   KEGG R00678
   Note: Reaction included due to orthology and bidirectional BLAST with S. cerevisiae gene, added by getModelFromHomology

11. N-formyl-L-kynurenine amidohydrolase, EC 3.5.1.9
   H2O + N-formyl-L-kynurenine -> formate + H+ + L-kynurenine  (cytoplasm)
   Genes: YALI0C06732g or YALI0E03806g
   Evidence: PMID 18205391
   KEGG R01959
   Note: Reaction included due to orthology with S. cerevisiae gene, added by getModelFromHomology

12. kynureninase, EC 3.7.1.3
   H2O + L-kynurenine -> anthranilate + H+ + L-alanine  (cytoplasm)
   Genes: YALI0B22902g
   Evidence: PMID 12062417
   KEGG R00987
   Note: Reaction included due to orthology and bidirectional BLAST with S. cerevisiae gene, added by getModelFromHomology

13. kynurenine aminotransferase, EC 2.6.1.7
   L-kynurenine + pyruvate <-> L-alanine + kynurenic acid  (cytoplasm)
   Genes: YALI0E28787g
   Evidence: PMID 18205391
   KEGG R01959
   Note: Reaction included due to orthology and bidirectional BLAST with S. cerevisiae gene, added by getModelFromHomology

14. kynurenine 3-monooxygenase, EC 1.14.13.9
   H+ + L-kynurenine + NADPH + oxygen -> 3-hydroxy-L-kynurenine + H2O + NADP(+)  (cytoplasm)
   Genes: YALI0D09867g
   Evidence: PMID 12062417
   KEGG R01960
   Note: Reaction included due to orthology and bidirectional BLAST with S. cerevisiae gene, added by getModelFromHomology

15. 3-hydroxy-L-kynurenine hydrolase, EC 3.7.1.3
   3-hydroxy-L-kynurenine + H2O -> 3-hydroxyanthranilate + L-alanine  (cytoplasm)
   Genes: YALI0B22902g
   KEGG R02668
   Note: Reaction included due to orthology and bidirectional BLAST with S. cerevisiae gene, added by getModelFromHomology

16. 3-hydroxyanthranilate 3,4-dioxygenase, EC 1.13.11.6
   3-hydroxyanthranilate + oxygen -> 2-amino-3-carboxymuconate-6-semialdehyde + H+  (cytoplasm)
   Genes: YALI0B02852g
   Evidence: PMID 9539135
   Note: Reaction included due to orthology with S. cerevisiae gene, added by getModelFromHomology

17. aldehyde dehydrogenase (acetaldehyde, NADP), EC 1.2.1.4
   acetaldehyde + H2O + NADP(+) -> acetate + 2 H+ + NADPH  (cytoplasm)
   Genes: YALI0C03025g or YALI0D07942g or YALI0E00264g or YALI0F04444g
   Evidence: PMID 15256563
   KEGG R00711
   Note: Reaction included due to orthology with S. cerevisiae gene, added by getModelFromHomology

18. aldehyde dehydrogenase (indole-3-acetaldehyde, NADP), EC 1.2.1.4
   H2O + indol-3-ylacetaldehyde + NADP(+) -> 2 H+ + indole-3-acetate + NADPH  (cytoplasm)
   Genes: YALI0C03025g or YALI0D07942g or YALI0E00264g or YALI0F04444g
   Note: Reaction included due to orthology with S. cerevisiae gene, added by getModelFromHomology

19. 2-aminoadipate transaminase, EC 2.6.1.39, 2.6.1.57, 2.6.1.7
   2-oxoadipic acid + L-glutamate <-> 2-oxoglutarate + L-2-aminoadipate  (cytoplasm)
   Genes: YALI0E08360g or YALI0E20977g or YALI0E28787g
   Evidence: PMID 10714900, 19342587
   KEGG R01939
   Note: Reaction included due to orthology and bidirectional BLAST with S. cerevisiae gene, added by getModelFromHomology

20. phenylalanine transaminase, EC 2.6.1.39, 2.6.1.57
   2-oxoglutarate + L-phenylalanine <-> keto-phenylpyruvate + L-glutamate  (cytoplasm)
   Genes: YALI0E20977g
   Evidence: PMID 9491082, 9491083
   KEGG R00694
   Note: Reaction included due to orthology and bidirectional BLAST with S. cerevisiae gene, added by getModelFromHomology

21. tyrosine transaminase, EC 2.6.1.39, 2.6.1.57
   3-(4-hydroxyphenyl)pyruvate + L-glutamate <-> 2-oxoglutarate + L-tyrosine  (cytoplasm)
   Genes: YALI0E20977g
   Evidence: PMID 9491082, 9491083
   KEGG R00734
   Note: Reaction included due to orthology and bidirectional BLAST with S. cerevisiae gene, added by getModelFromHomology

22. tryptophan transaminase, EC 2.6.1.39, 2.6.1.57
   2-oxoglutarate + L-tryptophan -> indole-3-pyruvate + L-glutamate  (cytoplasm)
   Genes: YALI0E20977g
   Evidence: PMID 9491082, 9491083
   KEGG R00684
   Note: Reaction included due to orthology and bidirectional BLAST with S. cerevisiae gene, added by getModelFromHomology

23. glycine-cleavage complex (lipoamide), EC 1.2.4.2, 1.4.4.2, 1.8.1.4, 2.1.2.10, 2.3.1.61
   dihydrolipoamide + NAD -> H+ + lipoamide + NADH  (mitochondrion)
   Genes: YALI0E00242g and YALI0F02849g and YALI0D20768g and YALI0A09856g
   KEGG R01698
   Note: Reaction included due to orthology and bidirectional BLAST with S. cerevisiae gene, added by getModelFromHomology, manual curated grRules

24. oxoglutarate dehydrogenase (lipoamide), EC 1.2.4.2, 1.8.1.4, 2.3.1.61
   2-oxoglutarate + H+ + lipoamide -> CO2 + S(8)-succinyldihydrolipoamide  (mitochondrion)
   Genes: YALI0E16929g and YALI0D20768g and YALI0E33517g
   Evidence: PMID 10224250
   Note: Reaction included due to bidirectional BLAST with S. cerevisiae gene, added by getModelFromHomology

25. oxoglutarate dehydrogenase (dihydrolipoamide S-succinyltransferase), EC 1.2.4.2, 1.8.1.4, 2.3.1.61
   CoA + S(8)-succinyldihydrolipoamide -> dihydrolipoamide + succinyl-CoA  (mitochondrion)
   Genes: YALI0E16929g and YALI0D20768g and YALI0E33517g
   Evidence: PMID 2178788
   Note: Reaction included due to bidirectional BLAST with S. cerevisiae gene, added by getModelFromHomology

Genes: YALI0E08360g, YALI0E20977g, YALI0E28787g, YALI0B22902g, YALI0B02852g, YALI0B08536g, YALI0E11099g, YALI0C03025g, YALI0D07942g, YALI0E00264g, YALI0F04444g, YALI0E34265g, YALI0E34749g, YALI0F30987g, YALI0E00242g, YALI0F02849g, YALI0D20768g, YALI0A09856g, YALI0D09867g, YALI0F26455g, YALI0C06732g, YALI0E03806g, YALI0E16929g, YALI0E33517g

Subsystem: Tryptophan metabolism